One subsystem of blankName (saracardoso/Metabolic_Models), a genome-scale metabolic model of Homo sapiens: 84 reactions and 69 genes.

reaction | equation | compartment | EC | gene rule | PMID
MAR07274 | dolichyl-phosphate-D-mannose + G00006 -> dolichyl-phosphate + G10595 + H+ | endoplasmic reticulum | 2.4.1.258 | ALG3 | -
MAR07261 | dolichyl-phosphate + H2O -> dolichol + Pi | endoplasmic reticulum | 2.4.1.256 | ALG10 | - Closed in the default model.
Dolichol Diffusion, Human (Uterus) | dolichol [endoplasmic reticulum] -> dolichol [cytosol] | several | 3.6.1.43 | - | - Closed in the default model.
MAR07263 | CTP + dolichol -> CDP + dolichyl-phosphate + H+ | cytosol | 2.7.1.108 | DOLK | - Closed in the default model.
MAR07264 | dolichyl-phosphate + UDP-N-acetylglucosamine -> N-acetyl-D-glucosaminyldiphosphodolichol + UMP | cytosol | 2.7.8.15 | DPAGT1 | -
MAR07265 | N-acetyl-D-glucosaminyldiphosphodolichol + UDP-N-acetylglucosamine -> H+ + N,N-chitobiosyldiphosphodolichol + UDP | cytosol | 2.4.1.141 | ALG13 or ALG14 | -
MAR07266 | GDP-mannose + N,N-chitobiosyldiphosphodolichol -> beta-D-mannosyldiacetylchitobiosyldiphosphodolichol + GDP + H+ | cytosol | 2.4.1.142 | ALG1 | -
MAR07267 | beta-D-mannosyldiacetylchitobiosyldiphosphodolichol + GDP-mannose -> alpha-D-mannosyl-beta-D-mannosyl-diacetylchitobiosyldiphosphodolichol + GDP + H+ | cytosol | 2.4.1.132 | ALG2 | -
MAR07268 | alpha-D-mannosyl-beta-D-mannosyl-diacetylchitobiosyldiphosphodolichol + GDP-mannose -> G00005 + GDP + H+ | cytosol | 2.4.1.257 | ALG2 | -
MAR07269 | G00005 + GDP-mannose -> G10526 + GDP + H+ | cytosol | 2.4.1.131 | ALG11 | -
MAR07270 | G10526 + GDP-mannose -> G00006 + GDP + H+ | cytosol | 2.4.1.131 | ALG11 | -
MAR07271 | dolichyl-phosphate + GDP-mannose -> dolichyl-phosphate-D-mannose + GDP | cytosol | 2.4.1.83 | (DPM1 and DPM2 and DPM3) or ALG12 | -
UDPglucose:Dolichyl-Phosphate Beta-D-Glucosyltransferase (Liver) | dolichyl-phosphate + UDP-glucose -> UDP + dolichyl-D-glucosyl-phosphate | cytosol | 2.4.1.117 | ALG5 | 8280060
Dolichyl Beta-D-Glucosyl Phosphate Flippase (Liver) | dolichyl-D-glucosyl-phosphate [cytosol] -> dolichyl-D-glucosyl-phosphate [endoplasmic reticulum] | several | - | - | 12137737
MAR07279 | dolichyl-D-glucosyl-phosphate + G00007 -> dolichyl-phosphate + G10598 + H+ | endoplasmic reticulum | 2.4.1.267 | ALG6 | -
MAR07278 | dolichyl-phosphate + UDP-glucose -> dolichyl-D-glucosyl-phosphate + UDP | endoplasmic reticulum | 2.4.1.117 | ALG5 | -
MAR07280 | dolichyl-D-glucosyl-phosphate + G10598 -> dolichyl-phosphate + G10599 + H+ | endoplasmic reticulum | 2.4.1.265 | ALG8 | -
MAR07281 | dolichyl-D-glucosyl-phosphate + G10599 -> (Glc)3 (GlcNAc)2 (Man)9 (PP-Dol)1 + dolichyl-phosphate + H+ | endoplasmic reticulum | 2.4.1.256 | ALG10 or ALG10B or ALG8 | -
MAR07285 | (Glc)3 (GlcNAc)2 (Man)9 (PP-Dol)1 + [protein]-L-asparagine -> (alpha-D-Glucosyl)3-(alpha-D-mannosyl)8-beta-D-mannosyl-diacetylchitobiosyl-L-asparagine (protein) + dolichyl-diphosphate + H+ | endoplasmic reticulum | 2.4.99.18 | (RPN2 and DAD1 and STT3A and RPN1 and DDOST) or (TUSC3 and RPN2 and DAD1 and STT3B and RPN1 and DDOST) | -
MAR07286 | (alpha-D-Glucosyl)3-(alpha-D-mannosyl)8-beta-D-mannosyl-diacetylchitobiosyl-L-asparagine (protein) + H2O -> (alpha-D-Glucosyl)2-(alpha-D-mannosyl)8-beta-D-mannosyl-diacetylchitobiosyl-L-asparagine (protein) + glucose | endoplasmic reticulum | 3.2.1.106 | MOGS | -
MAR07287 | (alpha-D-Glucosyl)2-(alpha-D-mannosyl)8-beta-D-mannosyl-diacetylchitobiosyl-L-asparagine (protein) + H2O -> (alpha-D-Glucosyl)-(alpha-D-mannosyl)8-beta-D-mannosyl-diacetylchitobiosyl-L-asparagine (protein) + glucose | endoplasmic reticulum | 3.2.1.84 | GANAB | -
MAR07288 | (alpha-D-Glucosyl)-(alpha-D-mannosyl)8-beta-D-mannosyl-diacetylchitobiosyl-L-asparagine (protein) + H2O -> glucosyl-(alpha-D-mannosyl)7-beta-D-mannosyl-diacetylchitobiosyl-L-asparagine, isoform C (protein) + mannose | endoplasmic reticulum | - | - | -
MAR07291 | glucosyl-(alpha-D-mannosyl)7-beta-D-mannosyl-diacetylchitobiosyl-L-asparagine, isoform C (protein) + H2O -> glucosyl-(alpha-D-mannosyl)6-beta-D-mannosyl-diacetylchitobiosyl-L-asparagine (protein) + mannose | endoplasmic reticulum | 3.2.1.113 | MAN1A1 or MAN1C1 or MAN1B1 or MAN1A2 | -
MAR07289 | (alpha-D-Glucosyl)-(alpha-D-mannosyl)8-beta-D-mannosyl-diacetylchitobiosyl-L-asparagine (protein) + H2O -> glucosyl-(alpha-D-mannosyl)7-beta-D-mannosyl-diacetylchitobiosyl-L-asparagine, isoform B (protein) + mannose | endoplasmic reticulum | 3.2.1.113 | MAN1A1 or MAN1C1 or MAN1B1 or MAN1A2 | - Closed in the default model.
MAR07292 | glucosyl-(alpha-D-mannosyl)7-beta-D-mannosyl-diacetylchitobiosyl-L-asparagine, isoform B (protein) + H2O -> glucosyl-(alpha-D-mannosyl)6-beta-D-mannosyl-diacetylchitobiosyl-L-asparagine (protein) + mannose | endoplasmic reticulum | - | - | - Closed in the default model.
MAR07290 | (alpha-D-Glucosyl)-(alpha-D-mannosyl)8-beta-D-mannosyl-diacetylchitobiosyl-L-asparagine (protein) + H2O -> (alpha-D-mannosyl)8-beta-D-mannosyl-diacetylchitobiosyl-L-asparagine (protein) + glucose | endoplasmic reticulum | - | - | - Closed in the default model.
MAR07293 | (alpha-D-mannosyl)8-beta-D-mannosyl-diacetylchitobiosyl-L-asparagine (protein) + H2O -> (alpha-D-mannosyl)7-beta-D-mannosyl-diacetylchitobiosyl-L-asparagine, isoform B (protein) + mannose | endoplasmic reticulum | 3.2.1.113 | MAN1A1 or MAN1C1 or MAN1B1 or MAN1A2 | - Closed in the default model.
MAR08691 | dolichyl-diphosphate + H2O -> dolichyl-phosphate + H+ + Pi | endoplasmic reticulum | - | DOLPP1 | -
MAR08692 | dolichyl-D-glucosyl-phosphate + H2O -> dolichyl-phosphate + glucose + H+ | endoplasmic reticulum | - | - | - Closed in the default model.
MAR07275 | dolichyl-phosphate-D-mannose + G10595 -> dolichyl-phosphate + G10596 + H+ | endoplasmic reticulum | 2.4.1.259 | (DPM1 and DPM2 and DPM3) or ALG9 | -
MAR07276 | dolichyl-phosphate-D-mannose + G10596 -> dolichyl-phosphate + G10597 + H+ | endoplasmic reticulum | 2.4.1.260 | ALG12 or ALG3 | -
MAR07277 | dolichyl-phosphate-D-mannose + G10597 -> dolichyl-phosphate + G00007 + H+ | endoplasmic reticulum | 2.4.1.261 | ALG9 | -
MAR07301 | (alpha-D-Glucosyl)3-(alpha-D-mannosyl)8-beta-D-mannosyl-diacetylchitobiosyl-L-asparagine (protein) + 4 H2O -> (alpha-D-mannosyl)7-beta-D-mannosyl-diacetylchitobiosyl-L-asparagine, isoform A (protein) + 3 glucose + mannose | Golgi apparatus | - | - | - Closed in the default model.
MAR07310 | (alpha-D-mannosyl)7-beta-D-mannosyl-diacetylchitobiosyl-L-asparagine, isoform A (protein) + H2O -> (alpha-D-mannosyl)6-beta-D-mannosyl-diacetylchitobiosyl-L-asparagine (protein) (A) + mannose | Golgi apparatus | 3.2.1.113 | MAN1A1 or MAN1C1 or MAN1B1 or MAN1A2 | - Closed in the default model.
MAR07315 | (alpha-D-mannosyl)6-beta-D-mannosyl-diacetylchitobiosyl-L-asparagine (protein) (A) + H2O -> (alpha-D-mannosyl)5-beta-D-mannosyl-diacetylchitobiosyl-L-asparagine (protein) (C) + mannose | Golgi apparatus | 3.2.1.113 | MAN1A1 or MAN1C1 or MAN1B1 or MAN1A2 | - Closed in the default model.
MAR07320 | (alpha-D-mannosyl)5-beta-D-mannosyl-diacetylchitobiosyl-L-asparagine (protein) (C) + H2O -> (alpha-D-mannosyl)4-beta-D-mannosyl-diacetylchitobiosyl-L-asparagine (protein) + mannose | Golgi apparatus | 3.2.1.113 | MAN1A1 or MAN1C1 or MAN1B1 or MAN1A2 | - Closed in the default model.
MAR07323 | (alpha-D-mannosyl)4-beta-D-mannosyl-diacetylchitobiosyl-L-asparagine (protein) + UDP-N-acetylglucosamine -> H+ + nm4masn + UDP | Golgi apparatus | 2.4.1.101 | MGAT1 | -
MAR07324 | 2 H2O + nm4masn -> 2 mannose + nm2masn | Golgi apparatus | 3.2.1.114 | MAN2A1 or MAN2A2 | -
MAR07325 | nm2masn + UDP-N-acetylglucosamine -> H+ + n2m2masn + UDP | Golgi apparatus | 2.4.1.143 | MGAT2 | -
MAR07326 | n2m2masn + UDP-N-acetylglucosamine -> H+ + n2m2nmasn + UDP | Golgi apparatus | 2.4.1.144 | MGAT3 | -
MAR07327 | n2m2masn + UDP-N-acetylglucosamine -> G00020 + H+ + UDP | Golgi apparatus | 2.4.1.145 | MGAT4A or MGAT4B or MGAT4C | - Closed in the default model.
MAR07328 | G00020 + UDP-N-acetylglucosamine -> G00021 + H+ + UDP | Golgi apparatus | 2.4.1.155 | MGAT5 | - Closed in the default model.
MAR07329 | G00021 + UDP-N-acetylglucosamine -> G00022 + H+ + UDP | Golgi apparatus | 2.4.1.201 | MGAT4C | 10570912 Closed in the default model.
MAR07332 | GDP-L-fucose + n2m2masn -> fn2m2masn + GDP + H+ | Golgi apparatus | 2.4.1.68 | FUT8 | -
MAR07333 | fn2m2masn + 2 UDP-galactose -> 2 H+ + l2fn2m2masn + 2 UDP | Golgi apparatus | 2.4.1.38 | B4GALT1 or B4GALT2 or B4GALT5 or B4GALT3 | -
MAR07334 | 2 CMP-N-acetylneuraminate + l2fn2m2masn -> 2 CMP + 2 H+ + PA6 | Golgi apparatus | 2.4.99.1 | ST6GAL1 or ST6GAL2 | -
MAR08693 | n2m2masn + UDP-N-acetylglucosamine -> H+ + n3m2masn + UDP | Golgi apparatus | 2.4.1.145 | MGAT4A or MGAT4B or MGAT4C | - Closed in the default model.
MAR08694 | n3m2masn + UDP-N-acetylglucosamine -> H+ + n4m2masn + UDP | Golgi apparatus | 2.4.1.155 | MGAT5 | - Closed in the default model.
MAR08695 | n4m2masn + UDP-N-acetylglucosamine -> H+ + n5m2masn + UDP | Golgi apparatus | - | - | - Closed in the default model.
MAR07313 | (alpha-D-mannosyl)7-beta-D-mannosyl-diacetylchitobiosyl-L-asparagine, isoform A (protein) + H2O -> (alpha-D-mannosyl)6-beta-D-mannosyl-diacetylchitobiosyl-L-asparagine (protein) (C) + mannose | Golgi apparatus | 3.2.1.113 | MAN1A1 or MAN1C1 or MAN1B1 or MAN1A2 | - Closed in the default model.
MAR07319 | (alpha-D-mannosyl)6-beta-D-mannosyl-diacetylchitobiosyl-L-asparagine (protein) (C) + H2O -> (alpha-D-mannosyl)5-beta-D-mannosyl-diacetylchitobiosyl-L-asparagine (protein) (C) + mannose | Golgi apparatus | 3.2.1.113 | MAN1A1 or MAN1C1 or MAN1B1 or MAN1A2 | - Closed in the default model.
MAR07302 | (alpha-D-Glucosyl)2-(alpha-D-mannosyl)8-beta-D-mannosyl-diacetylchitobiosyl-L-asparagine (protein) + 3 H2O -> (alpha-D-mannosyl)7-beta-D-mannosyl-diacetylchitobiosyl-L-asparagine, isoform A (protein) + 2 glucose + mannose | Golgi apparatus | - | - | - Closed in the default model.
MAR07303 | (alpha-D-Glucosyl)-(alpha-D-mannosyl)8-beta-D-mannosyl-diacetylchitobiosyl-L-asparagine (protein) + 2 H2O -> (alpha-D-mannosyl)7-beta-D-mannosyl-diacetylchitobiosyl-L-asparagine, isoform A (protein) + glucose + mannose | Golgi apparatus | - | - | - Closed in the default model.
MAR07304 | glucosyl-(alpha-D-mannosyl)7-beta-D-mannosyl-diacetylchitobiosyl-L-asparagine, isoform C (protein) + 2 H2O -> (alpha-D-mannosyl)6-beta-D-mannosyl-diacetylchitobiosyl-L-asparagine (protein) (C) + glucose + mannose | Golgi apparatus | - | - | - Closed in the default model.
MAR07305 | glucosyl-(alpha-D-mannosyl)7-beta-D-mannosyl-diacetylchitobiosyl-L-asparagine, isoform B (protein) + 2 H2O -> (alpha-D-mannosyl)6-beta-D-mannosyl-diacetylchitobiosyl-L-asparagine (protein) (B2) + glucose + mannose | Golgi apparatus | - | - | - Closed in the default model.
MAR07317 | (alpha-D-mannosyl)6-beta-D-mannosyl-diacetylchitobiosyl-L-asparagine (protein) (B2) + H2O -> (alpha-D-mannosyl)5-beta-D-mannosyl-diacetylchitobiosyl-L-asparagine (protein) (B1) + mannose | Golgi apparatus | 3.2.1.113 | MAN1A1 or MAN1C1 or MAN1B1 or MAN1A2 | - Closed in the default model.
MAR07321 | (alpha-D-mannosyl)5-beta-D-mannosyl-diacetylchitobiosyl-L-asparagine (protein) (B1) + H2O -> (alpha-D-mannosyl)4-beta-D-mannosyl-diacetylchitobiosyl-L-asparagine (protein) + mannose | Golgi apparatus | 3.2.1.113 | MAN1A1 or MAN1C1 or MAN1B1 or MAN1A2 | -
MAR07318 | (alpha-D-mannosyl)6-beta-D-mannosyl-diacetylchitobiosyl-L-asparagine (protein) (B2) + H2O -> (alpha-D-mannosyl)5-beta-D-mannosyl-diacetylchitobiosyl-L-asparagine (protein) (B2) + mannose | Golgi apparatus | 3.2.1.113 | MAN1A1 or MAN1C1 or MAN1B1 or MAN1A2 | - Closed in the default model.
MAR07322 | (alpha-D-mannosyl)5-beta-D-mannosyl-diacetylchitobiosyl-L-asparagine (protein) (B2) + H2O -> (alpha-D-mannosyl)4-beta-D-mannosyl-diacetylchitobiosyl-L-asparagine (protein) + mannose | Golgi apparatus | 3.2.1.113 | MAN1A1 or MAN1C1 or MAN1B1 or MAN1A2 | - Closed in the default model.
MAR07306 | glucosyl-(alpha-D-mannosyl)6-beta-D-mannosyl-diacetylchitobiosyl-L-asparagine (protein) + 2 H2O -> (alpha-D-mannosyl)5-beta-D-mannosyl-diacetylchitobiosyl-L-asparagine (protein) (B1) + glucose + mannose | Golgi apparatus | - | - | -
MAR07308 | (alpha-D-mannosyl)8-beta-D-mannosyl-diacetylchitobiosyl-L-asparagine (protein) + H2O -> (alpha-D-mannosyl)7-beta-D-mannosyl-diacetylchitobiosyl-L-asparagine, isoform A (protein) + mannose | Golgi apparatus | 3.2.1.113 | MAN1A1 or MAN1C1 or MAN1B1 or MAN1A2 | - Closed in the default model.
MAR07309 | (alpha-D-mannosyl)8-beta-D-mannosyl-diacetylchitobiosyl-L-asparagine (protein) + H2O -> (alpha-D-mannosyl)7-beta-D-mannosyl-diacetylchitobiosyl-L-asparagine, isoform C (protein) + mannose | Golgi apparatus | 3.2.1.113 | MAN1A1 or MAN1C1 or MAN1B1 or MAN1A2 | - Closed in the default model.
MAR07314 | (alpha-D-mannosyl)7-beta-D-mannosyl-diacetylchitobiosyl-L-asparagine, isoform C (protein) + H2O -> (alpha-D-mannosyl)6-beta-D-mannosyl-diacetylchitobiosyl-L-asparagine (protein) (C) + mannose | Golgi apparatus | 3.2.1.113 | MAN1A1 or MAN1C1 or MAN1B1 or MAN1A2 | - Closed in the default model.
MAR07311 | (alpha-D-mannosyl)7-beta-D-mannosyl-diacetylchitobiosyl-L-asparagine, isoform B (protein) + H2O -> (alpha-D-mannosyl)6-beta-D-mannosyl-diacetylchitobiosyl-L-asparagine (protein) (B1) + mannose | Golgi apparatus | 3.2.1.113 | MAN1A1 or MAN1C1 or MAN1B1 or MAN1A2 | - Closed in the default model.
MAR07316 | (alpha-D-mannosyl)6-beta-D-mannosyl-diacetylchitobiosyl-L-asparagine (protein) (B1) + H2O -> (alpha-D-mannosyl)5-beta-D-mannosyl-diacetylchitobiosyl-L-asparagine (protein) (B1) + mannose | Golgi apparatus | 3.2.1.113 | MAN1A1 or MAN1C1 or MAN1B1 or MAN1A2 | - Closed in the default model.
MAR07312 | (alpha-D-mannosyl)7-beta-D-mannosyl-diacetylchitobiosyl-L-asparagine, isoform B (protein) + H2O -> (alpha-D-mannosyl)6-beta-D-mannosyl-diacetylchitobiosyl-L-asparagine (protein) (B2) + mannose | Golgi apparatus | 3.2.1.113 | MAN1A1 or MAN1C1 or MAN1B1 or MAN1A2 | - Closed in the default model.
MAR07580 | H2O + PA6 -> 6-deoxy-L-galactose + de-Fuc form of PA6 | extracellular | 3.2.1.51 | FUCA2 or FUCA1 | - Closed in the default model.
MAR07582 | H2O + PA6 -> 6-deoxy-L-galactose + de-Fuc form of PA6 | lysosome | 3.2.1.51 | FUCA2 or FUCA1 | - Closed in the default model.
MAR07574 | de-Fuc form of PA6 + H2O -> [protein]-L-asparagine + de-Fuc form of PA6 (wo peptide linkage) | lysosome | 3.5.1.26 | AGA | - Closed in the default model.
MAR07575 | de-Fuc form of PA6 (wo peptide linkage) + H2O -> de-Fuc, GlcNAc removed PA6 (wo peptide linkage) + N-acetylglucosamine | lysosome | 3.2.1.96 | ENGASE | -
MAR07576 | de-Fuc, GlcNAc removed PA6 (wo peptide linkage) + 2 H2O -> l2n2m2mn + 2 N-acetylneuraminate | lysosome | 3.4.16.5, 3.2.1.18, 3.2.1.23 | CTSA or NEU2 or NEU3 or GLB1 or NEU4 or NEU1 | -
MAR07577 | 2 H2O + l2n2m2mn -> 2 galactose + n2m2mn | lysosome | 3.1.6.4, 3.2.1.18, 3.2.1.23, 3.4.16.5 | CTSA and GALNS and GLB1 and NEU1 | -
MAR07578 | 2 H2O + n2m2mn -> (alpha-D-mannosyl)2-beta-D-mannosyl-N-acetylglucosamine + 2 N-acetylglucosamine | lysosome | 3.2.1.52 | HEXB or HEXD or HEXA | -
MAR07428 | (alpha-D-mannosyl)2-beta-D-mannosyl-N-acetylglucosamine + 2 H2O -> beta-1,4-mannose-N-acetylglucosamine + 2 mannose | lysosome | 3.2.1.24 | MAN2B2 or MAN2B1 or MAN2C1 | -
MAR07429 | beta-1,4-mannose-N-acetylglucosamine + H2O -> mannose + N-acetylglucosamine | lysosome | 3.2.1.25 | MANBA | -
MAR07585 | H2O + n2m2nmasn -> [protein]-L-asparagine + n2m2nm | lysosome | 3.5.1.26 | AGA | -
MAR07586 | H2O + n2m2nm -> n2m2nmn + N-acetylglucosamine | lysosome | - | ENGASE | -
MAR07587 | 3 H2O + n2m2nmn -> (alpha-D-mannosyl)2-beta-D-mannosyl-N-acetylglucosamine + 3 N-acetylglucosamine | lysosome | 3.2.1.52 | HEXB or HEXD or HEXA | -
MAR01532 | PPi + trans,trans,cis-geranyl-geranyl-pp <-> dimethylallyl-PP + farnesyl-PP | cytosol | 2.5.1.10 | GGPS1 or FDPS | 9741684, 9054372
Farnesyltranstransferase (Trans, Trans, Cis-Geranylgeranyl Diphosphate-Generating) | farnesyl-PP + isopentenyl-pPP -> PPi + trans,trans,cis-geranyl-geranyl-pp | cytosol | 6.3.2.17 | - | - Closed in the default model.
MAR07254 | 16 isopentenyl-pPP + trans,trans,cis-geranyl-geranyl-pp -> dehydrodolichol-diphosphate + 16 PPi | cytosol | 2.5.1.87 | DHDDS | -
MAR07258 | dehydrodolichol-diphosphate + H2O -> dehydrodolichol-phosphate + H+ + Pi | cytosol | - | - | -
MAR07259 | dehydrodolichol-phosphate + H2O -> dehydrodolichol + Pi | cytosol | - | - | -
MAR07260 | dehydrodolichol + H+ + NADPH -> dolichol + NADP+ | cytosol | - | - | -

Genes: GGPS1, FDPS, DHDDS, ALG10, DOLK, DPAGT1, ALG13, ALG14, ALG1, ALG2, ALG11, DPM1, DPM2, DPM3, ALG12, ALG3, ALG9, ALG5, ALG6, ALG8, ALG10B, RPN2, DAD1, STT3A, RPN1, DDOST, TUSC3, STT3B, MOGS, GANAB, MAN1A1, MAN1C1, MAN1B1, MAN1A2, MGAT1, MAN2A1, MAN2A2, MGAT2, MGAT3, MGAT4A, MGAT4B, MGAT4C, MGAT5, FUT8, B4GALT1, B4GALT2, B4GALT5, B4GALT3, ST6GAL1, ST6GAL2, MAN2B2, MAN2B1, MAN2C1, MANBA, AGA, ENGASE, CTSA, NEU2, NEU3, GLB1, NEU4, NEU1, GALNS, HEXB, HEXD, HEXA, FUCA2, FUCA1, DOLPP1

Subsystem: N-glycan metabolism